Lachnospiraceae_bacterium_JC7_SEED_model (LuisSoares/MMinte): Glycolysis / Gluconeogenesis
Organism: Lachnospiraceae bacterium JC7
20 reactions and 44 genes.
The model file names no subsystems; reactions are grouped by the subsystem or pathway that their identifiers have in BiGG, VMH, KEGG or MetaCyc, so a group may be only a fragment of its pathway.

reaction | equation | compartment | EC | gene rule | PMID
rxn00519_c0: ITP oxaloacetate carboxy lyase adding ITP phosphoenolpyruvate forming | Oxaloacetate + ITP ⇌ CO2 + Phosphoenolpyruvate + IDP | cytosol_0 | 4.1.1.32 | fig|1165092.3.peg.2144 | -
rxn00148_c0: ATP pyruvate 2 O phosphotransferase | ATP + Pyruvate ⇌ ADP + Phosphoenolpyruvate + H+ | cytosol_0 | 2.7.1.40 | fig|1165092.3.peg.1576 or RefSeq.1165092.3.ALYD01000015.CDS.12347.13777.rev | -
rxn00459_c0: 2 phospho D glycerate hydro lyase phosphoenolpyruvate forming | 2-Phospho-D-glycerate ⇌ H2O + Phosphoenolpyruvate | cytosol_0 | 4.2.1.11 | fig|1165092.3.peg.57 | -
rxn03482_c0: Salicin 6-phosphate glucohydrolase | H2O + Salicin-6P → beta-D-Glucose 6-phosphate + Saligenin | cytosol_0 | 3.2.1.86 | (fig|1165092.3.peg.1954 or fig|1165092.3.peg.1770) or (fig|1165092.3.peg.1954 or fig|1165092.3.peg.1770) | -
rxn02380_c0: beta-D-Glucose 6-phosphate ketol-isomerase | beta-D-Glucose 6-phosphate ⇌ D-fructose-6-phosphate | cytosol_0 | 5.3.1.9 | fig|1165092.3.peg.640 or RefSeq.1165092.3.ALYD01000004.CDS.126644.128224.rev | -
rxn01169_c0: ATP beta D glucose 6 phosphotransferase | ATP + beta-D-Glucose ⇌ ADP + H+ + beta-D-Glucose 6-phosphate | cytosol_0 | 2.7.1.1, 2.7.1.2 | fig|1165092.3.peg.392 or RefSeq.1165092.3.ALYD01000003.CDS.10712.11665.rev | -
rxn01977_c0: alpha-D-Glucose 6-phosphate ketol-isomerase | D-glucose-6-phosphate ⇌ beta-D-Glucose 6-phosphate | cytosol_0 | 5.1.3.15, 5.3.1.9 | fig|1165092.3.peg.640 or RefSeq.1165092.3.ALYD01000004.CDS.126644.128224.rev | -
rxn00781_c0: D-Glyceraldehyde-3-phosphate:NAD+ oxidoreductase(phosphorylating) | NAD + Phosphate + Glyceraldehyde3-phosphate ⇌ NADH + H+ + 1,3-Bisphospho-D-glycerate | cytosol_0 | 1.2.1.12, 1.2.1.59 | fig|1165092.3.peg.1430 or fig|1165092.3.peg.2784 | -
rxn01100_c0: ATP:3-phospho-D-glycerate 1-phosphotransferase | ATP + 3-Phosphoglycerate ⇌ ADP + 1,3-Bisphospho-D-glycerate | cytosol_0 | 2.7.2.3 | fig|1165092.3.peg.2783 | -
rxn01216_c0: 3 phospho D glycerate 1 2 phosphomutase | H+ + 1,3-Bisphospho-D-glycerate ⇌ DPG | cytosol_0 | 5.4.2.1, 5.4.2.4 | fig|1165092.3.peg.495 or RefSeq.1165092.3.ALYD01000021.CDS.25781.27475.fwd or RefSeq.1165092.3.ALYD01000003.CDS.127197.128879.rev or fig|1165092.3.peg.1798 | -
rxn00305_c0: GTP oxaloacetate carboxy lyase adding GTPphosphoenolpyruvate forming | Oxaloacetate + GTP → CO2 + GDP + Phosphoenolpyruvate | cytosol_0 | 4.1.1.32 | fig|1165092.3.peg.2144 | -
rxn00499_c0: (S)-Lactate:NAD+ oxidoreductase | NAD + L-Lactate ⇌ NADH + Pyruvate + H+ | cytosol_0 | 1.1.1.27 | fig|1165092.3.peg.931 or fig|1165092.3.peg.931 | -
rxn00011_c0: pyruvate thiamin diphosphate acetaldehydetransferase decarboxylating | Pyruvate + TPP + H+ → CO2 + 2-Hydroxyethyl-ThPP | cytosol_0 | 1.2.4.1, 2.2.1.6, 4.1.1.1 | (fig|1165092.3.peg.2967 or fig|1165092.3.peg.562 or fig|1165092.3.peg.565) and (fig|1165092.3.peg.564 or fig|1165092.3.peg.561) | -
rxn00747_c0: D glyceraldehyde 3 phosphate aldose ketose isomerase | Glyceraldehyde3-phosphate ⇌ Glycerone-phosphate | cytosol_0 | 5.3.1.1 | RefSeq.1165092.3.ALYD01000063.CDS.1.463.rev or fig|1165092.3.peg.1427 or RefSeq.1165092.3.ALYD01000012.CDS.97408.97572.rev | -
rxn00705_c0: D-Glucose-1-phosphate:D-glucose-1-phosphate 6-phosphotransferase | 2 H+ + 2 Glucose-1-phosphate ⇌ D-Glucose + alpha-D-glucose-1,6-biphosphate | cytosol_0 | 2.7.1.41 | fig|1165092.3.peg.549 or RefSeq.1165092.3.ALYD01000050.CDS.8359.9456.rev or fig|1165092.3.peg.2687 | -
rxn01171_c0: D glucose 1 epimerase | D-Glucose ⇌ beta-D-Glucose | cytosol_0 | 5.1.3.3 | fig|1165092.3.peg.1652 or fig|1165092.3.peg.1052 | -
rxn03481_c0: Arbutin 6-phosphate glucohydrolase | H2O + Arbutin-6P → Quinol + beta-D-Glucose 6-phosphate | cytosol_0 | 3.2.1.86 | (fig|1165092.3.peg.1954 or fig|1165092.3.peg.1770) or (fig|1165092.3.peg.1954 or fig|1165092.3.peg.1770) | -
rxn01106_c0: 2-Phospho-D-glycerate 2,3-phosphomutase | 2-Phospho-D-glycerate ⇌ 3-Phosphoglycerate | cytosol_0 | 5.4.2.1, 5.4.2.11, 5.4.2.12 | (fig|1165092.3.peg.1873 or fig|1165092.3.peg.366) or (fig|1165092.3.peg.1412 or RefSeq.1165092.3.ALYD01000012.CDS.80431.81978.rev) | -
rxn00543_c0: Ethanol:NAD+ oxidoreductase | NAD + Ethanol ⇌ NADH + H+ + Acetaldehyde | cytosol_0 | 1.1.1.1, 1.1.1.71 | (fig|1165092.3.peg.1449 or fig|1165092.3.peg.2373 or fig|1165092.3.peg.2818 or fig|1165092.3.peg.1717 or fig|1165092.3.peg.2440) or (fig|1165092.3.peg.1449 or fig|1165092.3.peg.2373 or fig|1165092.3.peg.2818 or fig|1165092.3.peg.1717 or fig|1165092.3.peg.2440) | -
rxn00704_c0: alpha-D-Glucose 1-phosphate 1,6-phosphomutase | Glucose-1-phosphate ⇌ D-glucose-6-phosphate | cytosol_0 | 5.4.2.2, 5.4.2.5 | RefSeq.1165092.3.ALYD01000019.CDS.36572.38380.rev or (RefSeq.1165092.3.ALYD01000008.CDS.35246.35893.rev or fig|1165092.3.peg.1014 or fig|1165092.3.peg.2699) | -